AGORA2 Aeromonas caviae Ae398: Fatty acid synthesis
Organism: Aeromonas caviae Ae398
122 reactions and 20 genes.

1. enoyl-[acyl-carrier-protein] reductase (NADH) (n-C12:1) (EAR121x), EC 1.3.1.9
   proton + Nicotinamide adenine dinucleotide - reduced + trans-3-cis-5-dodecenoyl-[acyl-carrier protein] → cis-dodec-5-enoyl-[acyl-carrier protein] (n-C12:1) + Nicotinamide adenine dinucleotide  (cytosol)

2. 3-oxoacyl-[acyl-carrier-protein] synthase (n-C14:1) (3OAS141), EC 2.3.1.41
   cis-dodec-5-enoyl-[acyl-carrier protein] (n-C12:1) + proton + Malonyl-[acyl-carrier protein] → 3-oxo-cis-myristol-7-eoyl-[acyl-carrier protein] + acyl carrier protein + Carbon dioxide  (cytosol)

3. Fatty-acyl-ACP synthase (n-C14:0ACP), reversed (FAS140ACPrev)
   acyl carrier protein + Carbon dioxide + Water + Myristoyl-ACP (n-C14:0ACP) + 2 Nicotinamide adenine dinucleotide phosphate → Dodecanoyl-ACP (n-C12:0ACP) + 3 proton + Malonyl-[acyl-carrier protein] + 2 Nicotinamide adenine dinucleotide phosphate - reduced  (cytosol)

4. 3-oxoacyl-[acyl-carrier-protein] synthase (n-C14:0) (3OAS140), EC 2.3.1.41
   Dodecanoyl-ACP (n-C12:0ACP) + proton + Malonyl-[acyl-carrier protein] → 3-Oxotetradecanoyl-[acyl-carrier protein] + acyl carrier protein + Carbon dioxide  (cytosol)
   Genes: ((g.3542.peg.69 or g.3542.peg.1994 or g.3542.peg.302) and g.3542.peg.1071) or g.3542.peg.1322

5. 3-oxoacyl-[acyl-carrier-protein] reductase (n-C14:0) (3OAR140), EC 1.1.1.100
   3-Oxotetradecanoyl-[acyl-carrier protein] + proton + Nicotinamide adenine dinucleotide phosphate - reduced ⇌ (R)-3-Hydroxytetradecanoyl-[acyl-carrier protein] + Nicotinamide adenine dinucleotide phosphate  (cytosol)
   Genes: g.3542.peg.1708 or g.3542.peg.1460 or g.3542.peg.1687

6. 3-hydroxyacyl-[acyl-carrier-protein] dehydratase (n-C14:0) (3HAD140), EC 4.2.1.59
   (R)-3-Hydroxytetradecanoyl-[acyl-carrier protein] → Water + trans-Tetradec-2-enoyl-[acyl-carrier protein]  (cytosol)
   Genes: g.3542.peg.1564

7. 3-oxoacyl-[acyl-carrier-protein] synthase (n-C10:0) (3OAS100), EC 2.3.1.41
   proton + Malonyl-[acyl-carrier protein] + Octanoyl-ACP (n-C8:0ACP) → 3-Oxodecanoyl-[acyl-carrier protein] + acyl carrier protein + Carbon dioxide  (cytosol)
   Genes: (g.3542.peg.1071 and (g.3542.peg.1994 or g.3542.peg.69 or g.3542.peg.302)) or g.3542.peg.1322

8. 3-oxoacyl-[acyl-carrier-protein] reductase (n-C10:0) (3OAR100), EC 1.1.1.100
   3-Oxodecanoyl-[acyl-carrier protein] + proton + Nicotinamide adenine dinucleotide phosphate - reduced ⇌ (R)-3-Hydroxydecanoyl-[acyl-carrier protein] + Nicotinamide adenine dinucleotide phosphate  (cytosol)
   Genes: g.3542.peg.1708 or g.3542.peg.1687 or g.3542.peg.1460

9. 3-hydroxyacyl-[acyl-carrier-protein] dehydratase (n-C10:0) (3HAD100), EC 4.2.1.59
   (R)-3-Hydroxydecanoyl-[acyl-carrier protein] → Water + trans-Dec-2-enoyl-[acyl-carrier protein]  (cytosol)
   Genes: g.3542.peg.1564 or g.3542.peg.1564

10. 10-methyl-undecanoyl-ACPmalonyl-[acyl-carrier-protein] C-acyltransferase (decarboxylating) (3OAS10M11), EC 2.3.1.41
   10-methyl-undecanoyl-ACP + proton + Malonyl-[acyl-carrier protein] → 12-methyl-3-oxo-tridecanoyl-ACP + acyl carrier protein + Carbon dioxide  (cytosol)
   Genes: (g.3542.peg.302 or g.3542.peg.69 or g.3542.peg.1994) and g.3542.peg.1071

11. 12-methyl-3-oxo-tridecanoyl-ACPNADP+ oxidoreductase (3OAR12M13), EC 1.1.1.100
   12-methyl-3-oxo-tridecanoyl-ACP + proton + Nicotinamide adenine dinucleotide phosphate - reduced ⇌ 12-methyl-3-hydroxy-tridecanoyl-ACP + Nicotinamide adenine dinucleotide phosphate  (cytosol)
   Genes: g.3542.peg.1708 or g.3542.peg.1687 or g.3542.peg.1460

12. 10-methyl-dodecanoyl-ACPmalonyl-[acyl-carrier-protein] C-acyltransferase (decarboxylating) (3OAS10M12), EC 2.3.1.41
   10-methyl-dodecanoyl-ACP + proton + Malonyl-[acyl-carrier protein] → 12-methyl-3-oxo-tetra-decanoyl-ACP + acyl carrier protein + Carbon dioxide  (cytosol)
   Genes: (g.3542.peg.1994 or g.3542.peg.69 or g.3542.peg.302) and g.3542.peg.1071

13. 12-methyl-3-oxo-tetra-decanoyl-ACPNADP+ oxidoreductase (3OAR12M14), EC 1.1.1.100
   12-methyl-3-oxo-tetra-decanoyl-ACP + proton + Nicotinamide adenine dinucleotide phosphate - reduced ⇌ 12-methyl-3-hydroxy-tetra-decanoyl-ACP + Nicotinamide adenine dinucleotide phosphate  (cytosol)
   Genes: g.3542.peg.1708 or g.3542.peg.1460 or g.3542.peg.1687

14. 12-methyl-3-hydroxy-tetra-decanoyl-ACP hydro-lyase (3HAD12M14), EC 4.2.1.59
   12-methyl-3-hydroxy-tetra-decanoyl-ACP → 12-methyl-trans-tetra-dec-2-enoyl-ACP + Water  (cytosol)

15. 12-methyl-trans-tetra-dec-2-enoyl-ACPNAD+ oxidoreductase (A-specific) (EAR12M14x), EC 1.3.1.9
   12-methyl-trans-tetra-dec-2-enoyl-ACP + proton + Nicotinamide adenine dinucleotide - reduced → 12-methyl-tetra-decanoyl-ACP + Nicotinamide adenine dinucleotide  (cytosol)

16. 12-methyl-tetra-decanoyl-ACPmalonyl-[acyl-carrier-protein] C-acyltransferase (decarboxylating) (3OAS12M14), EC 2.3.1.41
   12-methyl-tetra-decanoyl-ACP + proton + Malonyl-[acyl-carrier protein] → 14-methyl-3-oxo-hexa-decanoyl-ACP + acyl carrier protein + Carbon dioxide  (cytosol)
   Genes: g.3542.peg.1071 and (g.3542.peg.302 or g.3542.peg.1994 or g.3542.peg.69)

17. 14-methyl-3-oxo-hexa-decanoyl-ACPNADP+ oxidoreductase (3OAR14M16), EC 1.1.1.100
   14-methyl-3-oxo-hexa-decanoyl-ACP + proton + Nicotinamide adenine dinucleotide phosphate - reduced ⇌ 14-methyl-3-hydroxy-hexa-decanoyl-ACP + Nicotinamide adenine dinucleotide phosphate  (cytosol)
   Genes: g.3542.peg.1460 or g.3542.peg.1687 or g.3542.peg.1708

18. 14-methyl-3-hydroxy-hexa-decanoyl-ACP hydro-lyase (3HAD14M16), EC 4.2.1.59
   14-methyl-3-hydroxy-hexa-decanoyl-ACP → 14-methyl-trans-hexa-dec-2-enoyl-ACP + Water  (cytosol)

19. 14-methyl-trans-hexa-dec-2-enoyl-ACPNAD+ oxidoreductase (A-specific) (EAR14M16x), EC 1.3.1.9
   14-methyl-trans-hexa-dec-2-enoyl-ACP + proton + Nicotinamide adenine dinucleotide - reduced → 14-methyl-hexa-decanoyl-ACP + Nicotinamide adenine dinucleotide  (cytosol)

20. 11-methyl-dodecanoyl-ACPmalonyl-[acyl-carrier-protein] C-acyltransferase (decarboxylating) (3OAS11M12), EC 2.3.1.41
   11-methyl-dodecanoyl-ACP + proton + Malonyl-[acyl-carrier protein] → 13-methyl-3-oxo-tetra-decanoyl-ACP + acyl carrier protein + Carbon dioxide  (cytosol)
   Genes: (g.3542.peg.302 or g.3542.peg.1994 or g.3542.peg.69) and g.3542.peg.1071

21. 13-methyl-3-oxo-tetra-decanoyl-ACPNADP+ oxidoreductase (3OAR13M14), EC 1.1.1.100
   13-methyl-3-oxo-tetra-decanoyl-ACP + proton + Nicotinamide adenine dinucleotide phosphate - reduced ⇌ 13-methyl-3-hydroxy-tetra-decanoyl-ACP + Nicotinamide adenine dinucleotide phosphate  (cytosol)
   Genes: g.3542.peg.1687 or g.3542.peg.1460 or g.3542.peg.1708

22. 13-methyl-3-hydroxy-tetra-decanoyl-ACP hydro-lyase (3HAD13M14), EC 4.2.1.59
   13-methyl-3-hydroxy-tetra-decanoyl-ACP → 13-methyl-trans-tetra-dec-2-enoyl-ACP + Water  (cytosol)

23. 13-methyl-trans-tetra-dec-2-enoyl-ACPNAD+ oxidoreductase (A-specific) (EAR13M14x), EC 1.3.1.9
   13-methyl-trans-tetra-dec-2-enoyl-ACP + proton + Nicotinamide adenine dinucleotide - reduced → 13-methyl-tetra-decanoyl-ACP + Nicotinamide adenine dinucleotide  (cytosol)

24. 13-methyl-tetra-decanoyl-ACPmalonyl-[acyl-carrier-protein] C-acyltransferase (decarboxylating) (3OAS13M14), EC 2.3.1.41
   13-methyl-tetra-decanoyl-ACP + proton + Malonyl-[acyl-carrier protein] → 15-methyl-3-oxo-hexa-decanoyl-ACP + acyl carrier protein + Carbon dioxide  (cytosol)
   Genes: (g.3542.peg.302 or g.3542.peg.1994 or g.3542.peg.69) and g.3542.peg.1071

25. 15-methyl-3-oxo-hexa-decanoyl-ACPNADP+ oxidoreductase (3OAR15M16), EC 1.1.1.100
   15-methyl-3-oxo-hexa-decanoyl-ACP + proton + Nicotinamide adenine dinucleotide phosphate - reduced ⇌ 15-methyl-3-hydroxy-hexa-decanoyl-ACP + Nicotinamide adenine dinucleotide phosphate  (cytosol)
   Genes: g.3542.peg.1708 or g.3542.peg.1460 or g.3542.peg.1687

26. 15-methyl-3-hydroxy-hexa-decanoyl-ACP hydro-lyase (3HAD15M16), EC 4.2.1.59
   15-methyl-3-hydroxy-hexa-decanoyl-ACP → 15-methyl-trans-hexa-dec-2-enoyl-ACP + Water  (cytosol)

27. 15-methyl-trans-hexa-dec-2-enoyl-ACPNAD+ oxidoreductase (A-specific) (EAR15M16x), EC 1.3.1.9
   15-methyl-trans-hexa-dec-2-enoyl-ACP + proton + Nicotinamide adenine dinucleotide - reduced → 15-methyl-hexa-decanoyl-ACP + Nicotinamide adenine dinucleotide  (cytosol)

28. 3-oxoacyl-[acyl-carrier-protein] synthase (n-C12:0) (3OAS120), EC 2.3.1.41
   Decanoyl-ACP (n-C10:0ACP) + proton + Malonyl-[acyl-carrier protein] → 3-Oxododecanoyl-[acyl-carrier protein] + acyl carrier protein + Carbon dioxide  (cytosol)
   Genes: (g.3542.peg.1071 and (g.3542.peg.302 or g.3542.peg.69 or g.3542.peg.1994)) or g.3542.peg.1322

29. 3-oxoacyl-[acyl-carrier-protein] reductase (n-C12:0) (3OAR120), EC 1.1.1.100
   3-Oxododecanoyl-[acyl-carrier protein] + proton + Nicotinamide adenine dinucleotide phosphate - reduced ⇌ (R)-3-Hydroxydodecanoyl-[acyl-carrier protein] + Nicotinamide adenine dinucleotide phosphate  (cytosol)
   Genes: g.3542.peg.1708 or g.3542.peg.1687 or g.3542.peg.1460

30. 3-hydroxyacyl-[acyl-carrier-protein] dehydratase (n-C12:0) (3HAD120), EC 4.2.1.59
   (R)-3-Hydroxydodecanoyl-[acyl-carrier protein] → Water + trans-Dodec-2-enoyl-[acyl-carrier protein]  (cytosol)
   Genes: g.3542.peg.1564 or g.3542.peg.1564

31. 3-oxoacyl-[acyl-carrier-protein] synthase (n-C12:1) (3OAS121), EC 2.3.1.41
   cis-dec-3-enoyl-[acyl-carrier protein] (n-C10:1) + proton + Malonyl-[acyl-carrier protein] → 3-oxo-cis-dodec-5-enoyl-[acyl-carrier protein] + acyl carrier protein + Carbon dioxide  (cytosol)

32. 12-methyl-tridecanoyl-ACPmalonyl-[acyl-carrier-protein] C-acyltransferase (decarboxylating) (3OAS12M13), EC 2.3.1.41
   12-methyl-tridecanoyl-ACP + proton + Malonyl-[acyl-carrier protein] → 14-methyl-3-oxo-pentadecanoyl-ACP + acyl carrier protein + Carbon dioxide  (cytosol)
   Genes: (g.3542.peg.302 or g.3542.peg.1994 or g.3542.peg.69) and g.3542.peg.1071

33. 14-methyl-3-oxo-pentadecanoyl-ACPNADP+ oxidoreductase (3OAR14M15), EC 1.1.1.100
   14-methyl-3-oxo-pentadecanoyl-ACP + proton + Nicotinamide adenine dinucleotide phosphate - reduced ⇌ 14-methyl-3-hydroxy-pentadecanoyl-ACP + Nicotinamide adenine dinucleotide phosphate  (cytosol)
   Genes: g.3542.peg.1460 or g.3542.peg.1687 or g.3542.peg.1708

34. 3-oxoacyl-[acyl-carrier-protein] synthase (n-C16:0) (3OAS160), EC 2.3.1.41
   proton + Malonyl-[acyl-carrier protein] + Myristoyl-ACP (n-C14:0ACP) → 3-Oxohexadecanoyl-[acyl-carrier protein] + acyl carrier protein + Carbon dioxide  (cytosol)
   Genes: (g.3542.peg.1071 and (g.3542.peg.69 or g.3542.peg.1994 or g.3542.peg.302)) or g.3542.peg.1322

35. 3-oxoacyl-[acyl-carrier-protein] reductase (n-C16:0) (3OAR160), EC 1.1.1.100
   3-Oxohexadecanoyl-[acyl-carrier protein] + proton + Nicotinamide adenine dinucleotide phosphate - reduced ⇌ R-3-hydroxypalmitoyl-[acyl-carrier protein] + Nicotinamide adenine dinucleotide phosphate  (cytosol)
   Genes: g.3542.peg.1687 or g.3542.peg.1460 or g.3542.peg.1708

36. 3-hydroxyacyl-[acyl-carrier-protein] dehydratase (n-C16:0) (3HAD160), EC 4.2.1.59
   R-3-hydroxypalmitoyl-[acyl-carrier protein] → Water + trans-Hexadec-2-enoyl-[acyl-carrier protein]  (cytosol)
   Genes: g.3542.peg.1564

37. 3-oxoacyl-[acyl-carrier-protein] synthase (n-C16:1) (3OAS161), EC 2.3.1.41
   proton + Malonyl-[acyl-carrier protein] + cis-tetradec-7-enoyl-[acyl-carrier protein] (n-C14:1) → 3-oxo-cis-palm-9-eoyl-[acyl-carrier protein] + acyl carrier protein + Carbon dioxide  (cytosol)

38. 3-oxoacyl-[acyl-carrier-protein] synthase (n-C18:0) (3OAS180), EC 2.3.1.41
   proton + Malonyl-[acyl-carrier protein] + Palmitoyl-ACP (n-C16:0ACP) → 3-Oxooctadecanoyl-[acyl-carrier protein] + acyl carrier protein + Carbon dioxide  (cytosol)
   Genes: (g.3542.peg.302 or g.3542.peg.1994 or g.3542.peg.69) and g.3542.peg.1071

39. 3-oxoacyl-[acyl-carrier-protein] reductase (n-C18:0) (3OAR180), EC 1.1.1.100
   3-Oxooctadecanoyl-[acyl-carrier protein] + proton + Nicotinamide adenine dinucleotide phosphate - reduced ⇌ (R)-3-Hydroxyoctadecanoyl-[acyl-carrier protein] + Nicotinamide adenine dinucleotide phosphate  (cytosol)
   Genes: g.3542.peg.1708 or g.3542.peg.1460 or g.3542.peg.1687

40. 3-oxoacyl-[acyl-carrier-protein] synthase (n-C18:1) (3OAS181), EC 2.3.1.41
   proton + cis-hexadec-9-enoyl-[acyl-carrier protein] (n-C16:1) + Malonyl-[acyl-carrier protein] → 3-oxo-cis-vacc-11-enoyl-[acyl-carrier protein] + acyl carrier protein + Carbon dioxide  (cytosol)

41. 2-methylpropionyl-ACPmalonyl-[acyl-carrier-protein] C-acyltransferase (decarboxylating) (3OAS2M3), EC 2.3.1.41
   2-methylpropionyl-ACP,isobutyryl-ACP + proton + Malonyl-[acyl-carrier protein] → 4-methyl-3-oxo-pentanoyl-ACP + acyl carrier protein + Carbon dioxide  (cytosol)
   Genes: g.3542.peg.1071 and (g.3542.peg.302 or g.3542.peg.69 or g.3542.peg.1994)

42. 4-methyl-3-oxo-pentanoyl-ACPNADP+ oxidoreductase (3OAR4M5), EC 1.1.1.100
   4-methyl-3-oxo-pentanoyl-ACP + proton + Nicotinamide adenine dinucleotide phosphate - reduced ⇌ 4-methyl-3-hydroxy-pentanoyl-ACP + Nicotinamide adenine dinucleotide phosphate  (cytosol)
   Genes: g.3542.peg.1687 or g.3542.peg.1460 or g.3542.peg.1708

43. 3-methylbutanoyl-ACPmalonyl-[acyl-carrier-protein] C-acyltransferase (decarboxylating) (3OAS3M4), EC 2.3.1.41
   3-methylbutanoyl-ACP,isovaleryl-ACP + proton + Malonyl-[acyl-carrier protein] → 5-methyl-3-oxo-hexanoyl-ACP + acyl carrier protein + Carbon dioxide  (cytosol)
   Genes: g.3542.peg.1071 and (g.3542.peg.302 or g.3542.peg.69 or g.3542.peg.1994)

44. 5-methyl-3-oxo-hexanoyl-ACPNADP+ oxidoreductase (3OAR5M6), EC 1.1.1.100
   5-methyl-3-oxo-hexanoyl-ACP + proton + Nicotinamide adenine dinucleotide phosphate - reduced ⇌ 5-methyl-3-hydroxy-hexanoyl-ACP + Nicotinamide adenine dinucleotide phosphate  (cytosol)
   Genes: g.3542.peg.1708 or g.3542.peg.1687 or g.3542.peg.1460

45. 5-methyl-3-hydroxy-hexanoyl-ACP hydro-lyase (3HAD5M6), EC 4.2.1.59
   5-methyl-3-hydroxy-hexanoyl-ACP → 5-methyl-trans-hex-2-enoyl-ACP + Water  (cytosol)

46. 5mthex2eACP[c][e]:nad[c]P+ oxidoreductase (A-specific) (EAR5M6), EC 1.3.1.10
   5-methyl-trans-hex-2-enoyl-ACP + proton + Nicotinamide adenine dinucleotide phosphate - reduced → 5-methyl-hexanoyl-ACP + Nicotinamide adenine dinucleotide phosphate  (cytosol)

47. 5-methyl-hexanoyl-ACPmalonyl-[acyl-carrier-protein] C-acyltransferase (decarboxylating) (3OAS5M6), EC 2.3.1.41
   5-methyl-hexanoyl-ACP + proton + Malonyl-[acyl-carrier protein] → 7-methyl-3-oxo-octanoyl-ACP + acyl carrier protein + Carbon dioxide  (cytosol)
   Genes: g.3542.peg.1071 and (g.3542.peg.1994 or g.3542.peg.69 or g.3542.peg.302)

48. 7-methyl-3-oxo-octanoyl-ACPNADP+ oxidoreductase (3OAR7M8), EC 1.1.1.100
   7-methyl-3-oxo-octanoyl-ACP + proton + Nicotinamide adenine dinucleotide phosphate - reduced ⇌ 7-methyl-3-hydroxy-octanoyl-ACP + Nicotinamide adenine dinucleotide phosphate  (cytosol)
   Genes: g.3542.peg.1708 or g.3542.peg.1460 or g.3542.peg.1687

49. 7-methyl-3-hydroxy-octanoyl-ACP hydro-lyase (3HAD7M8), EC 4.2.1.59
   7-methyl-3-hydroxy-octanoyl-ACP → 7-methyl-trans-oct-2-enoyl-ACP + Water  (cytosol)

50. 7mtoct2eACP[c][e]:nad[c]P+ oxidoreductase (A-specific) (EAR7M8), EC 1.3.1.10
   7-methyl-trans-oct-2-enoyl-ACP + proton + Nicotinamide adenine dinucleotide phosphate - reduced → 7-methyl-octanoyl-ACP + Nicotinamide adenine dinucleotide phosphate  (cytosol)

51. 7-methyl-octanoyl-ACPmalonyl-[acyl-carrier-protein] C-acyltransferase (decarboxylating) (3OAS7M8), EC 2.3.1.41
   7-methyl-octanoyl-ACP + proton + Malonyl-[acyl-carrier protein] → 9-methyl-3-oxo-decanoyl-ACP + acyl carrier protein + Carbon dioxide  (cytosol)
   Genes: (g.3542.peg.1994 or g.3542.peg.69 or g.3542.peg.302) and g.3542.peg.1071

52. 9-methyl-3-oxo-decanoyl-ACPNADP+ oxidoreductase (3OAR9M10), EC 1.1.1.100
   9-methyl-3-oxo-decanoyl-ACP + proton + Nicotinamide adenine dinucleotide phosphate - reduced ⇌ 9-methyl-3-hydroxy-decanoyl-ACP + Nicotinamide adenine dinucleotide phosphate  (cytosol)
   Genes: g.3542.peg.1708 or g.3542.peg.1460 or g.3542.peg.1687

53. 9-methyl-3-hydroxy-decanoyl-ACP hydro-lyase (3HAD9M10), EC 4.2.1.59
   9-methyl-3-hydroxy-decanoyl-ACP → 9-methyl-trans-dec-2-enoyl-ACP + Water  (cytosol)

54. 9mtdec2eACP[c][e]:nad[c]P+ oxidoreductase (A-specific (EAR9M10), EC 1.3.1.10
   9-methyl-trans-dec-2-enoyl-ACP + proton + Nicotinamide adenine dinucleotide phosphate - reduced → 9-methyl-decanoyl-ACP + Nicotinamide adenine dinucleotide phosphate  (cytosol)

55. 9-methyl-decanoyl-ACPmalonyl-[acyl-carrier-protein] C-acyltransferase (decarboxylating) (3OAS9M10), EC 2.3.1.41
   9-methyl-decanoyl-ACP + proton + Malonyl-[acyl-carrier protein] → 11-methyl-3-oxo-dodecanoyl-ACP + acyl carrier protein + Carbon dioxide  (cytosol)
   Genes: g.3542.peg.1071 and (g.3542.peg.302 or g.3542.peg.69 or g.3542.peg.1994)

56. 11-methyl-3-oxo-dodecanoyl-ACPNADP+ oxidoreductase (3OAR11M12), EC 1.1.1.100
   11-methyl-3-oxo-dodecanoyl-ACP + proton + Nicotinamide adenine dinucleotide phosphate - reduced ⇌ 11-methyl-3-hydroxy-dodecanoyl-ACP + Nicotinamide adenine dinucleotide phosphate  (cytosol)
   Genes: g.3542.peg.1687 or g.3542.peg.1460 or g.3542.peg.1708

57. 11-methyl-3-hydroxy-dodecanoyl-ACP hydro-lyase (3HAD11M12), EC 4.2.1.59
   11-methyl-3-hydroxy-dodecanoyl-ACP → 11-methyl-trans-dodec-2-enoyl-ACP + Water  (cytosol)

58. 11-methyl-trans-dodec-2-enoyl-ACPNAD+ oxidoreductase (A-specific) (EAR11M12x), EC 1.3.1.9
   11-methyl-trans-dodec-2-enoyl-ACP + proton + Nicotinamide adenine dinucleotide - reduced → 11-methyl-dodecanoyl-ACP + Nicotinamide adenine dinucleotide  (cytosol)

59. 4-methyl-3-oxo-hexanoyl-ACPmalonyl-[acyl-carrier-protein] C-acyltransferase (decarboxylating) (3OAS4M3O6), EC 2.3.1.41
   2-methylbutanoyl-ACP,2-methylbutyryl-ACP + proton + Malonyl-[acyl-carrier protein] → 4-methyl-3-oxo-hexanoyl-ACP + acyl carrier protein + Carbon dioxide  (cytosol)
   Genes: (g.3542.peg.302 or g.3542.peg.69 or g.3542.peg.1994) and g.3542.peg.1071

60. 4-methyl-3-oxo-hexanoyl-ACPNADP+ oxidoreductase (3OAR4M6), EC 1.1.1.100
   4-methyl-3-oxo-hexanoyl-ACP + proton + Nicotinamide adenine dinucleotide phosphate - reduced ⇌ 4-methyl-3-hydroxy-hexanoyl-ACP + Nicotinamide adenine dinucleotide phosphate  (cytosol)
   Genes: g.3542.peg.1687 or g.3542.peg.1460 or g.3542.peg.1708

61. 4-methyl-3-hydroxy-hexanoyl-ACP hydro-lyase (3HAD4M6), EC 4.2.1.59
   4-methyl-3-hydroxy-hexanoyl-ACP → 4-methyl-trans-hex-2-enoyl-ACP + Water  (cytosol)

62. 4mthex2eACP[c][e]:nad[c]P+ oxidoreductase (A-specific) (EAR4M6), EC 1.3.1.10
   4-methyl-trans-hex-2-enoyl-ACP + proton + Nicotinamide adenine dinucleotide phosphate - reduced → 4-methyl-hexanoyl-ACP + Nicotinamide adenine dinucleotide phosphate  (cytosol)

63. 4-methyl-hexanoyl-ACPmalonyl-[acyl-carrier-protein] C-acyltransferase (decarboxylating) (3OAS4M6), EC 2.3.1.41
   4-methyl-hexanoyl-ACP + proton + Malonyl-[acyl-carrier protein] → 6-methyl-3-oxo-octanoyl-ACP + acyl carrier protein + Carbon dioxide  (cytosol)
   Genes: (g.3542.peg.302 or g.3542.peg.69 or g.3542.peg.1994) and g.3542.peg.1071

64. 6-methyl-3-oxo-octanoyl-ACPNADP+ oxidoreductase (3OAR6M8), EC 1.1.1.100
   6-methyl-3-oxo-octanoyl-ACP + proton + Nicotinamide adenine dinucleotide phosphate - reduced ⇌ 6-methyl-3-hydroxy-octanoyl-ACP + Nicotinamide adenine dinucleotide phosphate  (cytosol)
   Genes: g.3542.peg.1687 or g.3542.peg.1460 or g.3542.peg.1708

65. 6-methyl-3-hydroxy-octanoyl-ACP hydro-lyase (3HAD6M8), EC 4.2.1.59
   6-methyl-3-hydroxy-octanoyl-ACP → 6-methyl-trans-oct-2-enoyl-ACP + Water  (cytosol)

66. 6mtoct2eACP[c][e]:nad[c]P+ oxidoreductase (A-specific) (EAR6M8), EC 1.3.1.10
   6-methyl-trans-oct-2-enoyl-ACP + proton + Nicotinamide adenine dinucleotide phosphate - reduced → 6-methyl-octanoyl-ACP + Nicotinamide adenine dinucleotide phosphate  (cytosol)

67. 6-methyl-octanoyl-ACPmalonyl-[acyl-carrier-protein] C-acyltransferase (decarboxylating) (3OAS6M8), EC 2.3.1.41
   6-methyl-octanoyl-ACP + proton + Malonyl-[acyl-carrier protein] → 8-methyl-3-oxo-decanoyl-ACP + acyl carrier protein + Carbon dioxide  (cytosol)
   Genes: (g.3542.peg.69 or g.3542.peg.1994 or g.3542.peg.302) and g.3542.peg.1071

68. 8-methyl-3-oxo-decanoyl-ACPNADP+ oxidoreductase (3OAR8M10), EC 1.1.1.100
   8-methyl-3-oxo-decanoyl-ACP + proton + Nicotinamide adenine dinucleotide phosphate - reduced ⇌ 8-methyl-3-hydroxy-decanoyl-ACP + Nicotinamide adenine dinucleotide phosphate  (cytosol)
   Genes: g.3542.peg.1708 or g.3542.peg.1687 or g.3542.peg.1460

69. 8-methyl-3-hydroxy-decanoyl-ACP hydro-lyase (3HAD8M10), EC 4.2.1.59
   8-methyl-3-hydroxy-decanoyl-ACP → 8-methyl-trans-dec-2-enoyl-ACP + Water  (cytosol)

70. 8mtdec2eACP[c][e]:nad[c]P+ oxidoreductase (A-specific) (EAR8M10), EC 1.3.1.10
   8-methyl-trans-dec-2-enoyl-ACP + proton + Nicotinamide adenine dinucleotide phosphate - reduced → 8-methyl-decanoyl-ACP + Nicotinamide adenine dinucleotide phosphate  (cytosol)

71. 8-methyl-decanoyl-ACPmalonyl-[acyl-carrier-protein] C-acyltransferase (decarboxylating) (3OAS8M10), EC 2.3.1.41
   8-methyl-decanoyl-ACP + proton + Malonyl-[acyl-carrier protein] → 10-methyl-3-oxo-dodecanoyl-ACP + acyl carrier protein + Carbon dioxide  (cytosol)
   Genes: g.3542.peg.1071 and (g.3542.peg.69 or g.3542.peg.1994 or g.3542.peg.302)

72. 10-methyl-3-oxo-dodecanoyl-ACPNADP+ oxidoreductase (3OAR10M12), EC 1.1.1.100
   10-methyl-3-oxo-dodecanoyl-ACP + proton + Nicotinamide adenine dinucleotide phosphate - reduced ⇌ 10-methyl-3-hydroxy-dodecanoyl-ACP + Nicotinamide adenine dinucleotide phosphate  (cytosol)
   Genes: g.3542.peg.1708 or g.3542.peg.1460 or g.3542.peg.1687

73. 10-methyl-3-hydroxy-dodecanoyl-ACP hydro-lyase (3HAD10M12), EC 4.2.1.59
   10-methyl-3-hydroxy-dodecanoyl-ACP → 10-methyl-trans-dodec-2-enoyl-ACP + Water  (cytosol)

74. 10mtddec2eACP[c][e]:nad[c]P+ oxidoreductase (A-specific) (EAR10M12), EC 1.3.1.10
   10-methyl-trans-dodec-2-enoyl-ACP + proton + Nicotinamide adenine dinucleotide phosphate - reduced → 10-methyl-dodecanoyl-ACP + Nicotinamide adenine dinucleotide phosphate  (cytosol)

75. 4-methyl-pentanoyl-ACPmalonyl-[acyl-carrier-protein] C-acyltransferase (decarboxylating) (3OAS4M5), EC 2.3.1.41
   4-methyl-pentanoyl-ACP + proton + Malonyl-[acyl-carrier protein] → 6-methyl-3-oxo-heptanoyl-ACP + acyl carrier protein + Carbon dioxide  (cytosol)
   Genes: (g.3542.peg.1994 or g.3542.peg.69 or g.3542.peg.302) and g.3542.peg.1071

76. 6-methyl-3-oxo-heptanoyl-ACPNADP+ oxidoreductase (3OAR6M7), EC 1.1.1.100
   6-methyl-3-oxo-heptanoyl-ACP + proton + Nicotinamide adenine dinucleotide phosphate - reduced ⇌ 6-methyl-3-hydroxy-heptanoyl-ACP + Nicotinamide adenine dinucleotide phosphate  (cytosol)
   Genes: g.3542.peg.1708 or g.3542.peg.1460 or g.3542.peg.1687

77. 3-oxoacyl-[acyl-carrier-protein] synthase (n-C6:0) (3OAS60), EC 2.3.1.41
   Butyryl-ACP (n-C4:0ACP) + proton + Malonyl-[acyl-carrier protein] → 3-Oxohexanoyl-[acyl-carrier protein] + acyl carrier protein + Carbon dioxide  (cytosol)
   Genes: (g.3542.peg.1071 and (g.3542.peg.302 or g.3542.peg.1994 or g.3542.peg.69)) or g.3542.peg.1322

78. 3-oxoacyl-[acyl-carrier-protein] reductase (n-C6:0) (3OAR60), EC 1.1.1.100
   3-Oxohexanoyl-[acyl-carrier protein] + proton + Nicotinamide adenine dinucleotide phosphate - reduced ⇌ (R)-3-Hydroxyhexanoyl-[acyl-carrier protein] + Nicotinamide adenine dinucleotide phosphate  (cytosol)
   Genes: g.3542.peg.1687 or g.3542.peg.1460 or g.3542.peg.1708

79. 3-hydroxyacyl-[acyl-carrier-protein] dehydratase (n-C6:0) (3HAD60), EC 4.2.1.59
   (R)-3-Hydroxyhexanoyl-[acyl-carrier protein] → Water + trans-Hex-2-enoyl-[acyl-carrier protein]  (cytosol)
   Genes: g.3542.peg.1564

80. 6-methyl-heptanoyl-ACPmalonyl-[acyl-carrier-protein] C-acyltransferase (decarboxylating) (3OAS6M7), EC 2.3.1.41
   6-methyl-heptanoyl-ACP + proton + Malonyl-[acyl-carrier protein] → 8-methyl-3-oxo-nonanoyl-ACP + acyl carrier protein + Carbon dioxide  (cytosol)
   Genes: (g.3542.peg.302 or g.3542.peg.69 or g.3542.peg.1994) and g.3542.peg.1071

81. 8-methyl-3-oxo-nonanoyl-ACPNADP+ oxidoreductase (3OAR8M9), EC 1.1.1.100
   8-methyl-3-oxo-nonanoyl-ACP + proton + Nicotinamide adenine dinucleotide phosphate - reduced ⇌ 8-methyl-3-hydroxy-nonanoyl-ACP + Nicotinamide adenine dinucleotide phosphate  (cytosol)
   Genes: g.3542.peg.1460 or g.3542.peg.1687 or g.3542.peg.1708

82. 3-oxoacyl-[acyl-carrier-protein] synthase (n-C8:0) (3OAS80), EC 2.3.1.41
   proton + Hexanoyl-ACP (n-C6:0ACP) + Malonyl-[acyl-carrier protein] → 3-Oxooctanoyl-[acyl-carrier protein] + acyl carrier protein + Carbon dioxide  (cytosol)
   Genes: (g.3542.peg.1071 and (g.3542.peg.69 or g.3542.peg.1994 or g.3542.peg.302)) or g.3542.peg.1322

83. 3-oxoacyl-[acyl-carrier-protein] reductase (n-C8:0) (3OAR80), EC 1.1.1.100
   3-Oxooctanoyl-[acyl-carrier protein] + proton + Nicotinamide adenine dinucleotide phosphate - reduced ⇌ (R)-3-Hydroxyoctanoyl-[acyl-carrier protein] + Nicotinamide adenine dinucleotide phosphate  (cytosol)
   Genes: g.3542.peg.1687 or g.3542.peg.1460 or g.3542.peg.1708

84. 3-hydroxyacyl-[acyl-carrier-protein] dehydratase (n-C8:0) (3HAD80), EC 4.2.1.59
   (R)-3-Hydroxyoctanoyl-[acyl-carrier protein] → Water + trans-Oct-2-enoyl-[acyl-carrier protein]  (cytosol)
   Genes: g.3542.peg.1564

85. 8-methyl-nonanoyl-ACPmalonyl-[acyl-carrier-protein] C-acyltransferase (decarboxylating) (3OAS8M9), EC 2.3.1.41
   8-methyl-nonanoyl-ACP + proton + Malonyl-[acyl-carrier protein] → 10-methyl-3-oxo-undecanoyl-ACP + acyl carrier protein + Carbon dioxide  (cytosol)
   Genes: g.3542.peg.1071 and (g.3542.peg.302 or g.3542.peg.69 or g.3542.peg.1994)

86. 10-methyl-3-oxo-undecanoyl-ACPNADP+ oxidoreductase (3OAR10M11), EC 1.1.1.100
   10-methyl-3-oxo-undecanoyl-ACP + proton + Nicotinamide adenine dinucleotide phosphate - reduced ⇌ 10-methyl-3-hydroxy-undecanoyl-ACP + Nicotinamide adenine dinucleotide phosphate  (cytosol)
   Genes: g.3542.peg.1708 or g.3542.peg.1460 or g.3542.peg.1687

87. beta-ketoacyl-ACP synthase (KAS14), EC 2.3.1.41
   Acetyl-ACP + proton + Malonyl-[acyl-carrier protein] → acyl carrier protein + Acetoacetyl-ACP + Carbon dioxide  (cytosol)
   Genes: (g.3542.peg.1071 and (g.3542.peg.69 or g.3542.peg.1994 or g.3542.peg.302)) or g.3542.peg.1322

88. 3-oxoacyl-[acyl-carrier-protein] reductase (n-C4:0) (3OAR40), EC 1.1.1.100
   Acetoacetyl-ACP + proton + Nicotinamide adenine dinucleotide phosphate - reduced ⇌ (3R)-3-Hydroxyacyl-[acyl-carrier protein] + Nicotinamide adenine dinucleotide phosphate  (cytosol)
   Genes: g.3542.peg.1460 or g.3542.peg.1687 or g.3542.peg.1708

89. 3-hydroxyacyl-[acyl-carrier-protein] dehydratase (n-C4:0) (3HAD40), EC 4.2.1.59
   (3R)-3-Hydroxyacyl-[acyl-carrier protein] → But-2-enoyl-[acyl-carrier protein] + Water  (cytosol)
   Genes: g.3542.peg.1564

90. 3-hydroxyacyl-CoA dehydratase (3-hydroxyisobutyryl-CoA) (ECOAH12), EC 4.2.1.17
   2-Methylprop-2-enoyl-CoA + Water → (S)-3-Hydroxyisobutyryl-CoA  (cytosol)
   Genes: g.3542.peg.1889 or g.3542.peg.1795 or g.3542.peg.577 or g.3542.peg.3676

91. 2-Methylprop-2-enoyl-CoA (2-Methylbut-2-enoyl-CoA) (ECOAH9), EC 4.2.1.17
   2-methylcrotonoyl-CoA(4-) + Water ⇌ (2S,3S)-3-hydroxy-2-methylbutanoyl-CoA(4-)  (cytosol)
   Genes: g.3542.peg.1795 or g.3542.peg.1889 or g.3542.peg.577 or g.3542.peg.3676

92. 3-hydroxyacyl-CoA dehydrogenase (2-Methylacetoacetyl-CoA) (HACD9), EC 1.1.1.35
   (2S,3S)-3-hydroxy-2-methylbutanoyl-CoA(4-) + Nicotinamide adenine dinucleotide ⇌ 2-methylacetoacetyl-CoA(4-) + proton + Nicotinamide adenine dinucleotide - reduced  (cytosol)
   Genes: ((g.3542.peg.1889 or g.3542.peg.577) and unknown gene) or (g.3542.peg.577 or g.3542.peg.1889)

93. fatty-acid--CoA ligase (tetradecanoate) (FACOAL140)
   ATP + Coenzyme A + tetradecanoate (n-C14:0) ⇌ AMP + Diphosphate + Tetradecanoyl-CoA (n-C14:0CoA)  (cytosol)
   Genes: g.3542.peg.1890 or g.3542.peg.369 or g.3542.peg.1488 or g.3542.peg.3811 or g.3542.peg.1332

94. C160 Fatty Acid Activation (FACOAL160i), EC 6.2.1.3
   ATP + Coenzyme A + Hexadecanoate (n-C16:0) → AMP + Palmitoyl-CoA (n-C16:0CoA) + Diphosphate  (cytosol)
   Genes: g.3542.peg.1332 or g.3542.peg.1488 or g.3542.peg.3811 or g.3542.peg.369 or g.3542.peg.1890

95. Fatty-Acid- Coenzyme A Ligase (Hexadecenoate) (FACOAL161)
   ATP + Coenzyme A + Hexadecenoate (n-C16:1) ⇌ AMP + Hexadecenoyl-CoA (n-C16:1CoA) + Diphosphate  (cytosol)
   Genes: g.3542.peg.1488 or g.3542.peg.3811 or g.3542.peg.1332 or g.3542.peg.1890 or g.3542.peg.369

96. C180 Fatty Acid Activation (FACOAL180i), EC 6.2.1.3
   ATP + Coenzyme A + octadecanoate (n-C18:0) → AMP + Diphosphate + Stearoyl-CoA (n-C18:0CoA)  (cytosol)
   Genes: g.3542.peg.3811 or g.3542.peg.1488 or g.3542.peg.1332 or g.3542.peg.1890 or g.3542.peg.369

97. C181 Fatty Acid Activation (FACOAL181i), EC 6.2.1.3
   ATP + Coenzyme A + octadecenoate (n-C18:1) → AMP + Octadecenoyl-CoA (n-C18:1CoA) + Diphosphate  (cytosol)
   Genes: g.3542.peg.1332 or g.3542.peg.1488 or g.3542.peg.3811 or g.3542.peg.1890 or g.3542.peg.369

98. fatty-acid--CoA ligase (ANTEISO15) (FACOALAI15), EC 6.2.1.3
   ATP + Coenzyme A + Fatty acid (Anteiso-C15:0) ⇌ fa4coa,Anteiso-C15:0 CoA Anteisopentadecanoyl-CoA + AMP + Diphosphate  (cytosol)
   Genes: g.3542.peg.3811 or g.3542.peg.1488 or g.3542.peg.1332 or g.3542.peg.1890 or g.3542.peg.369

99. fatty-acid--CoA ligase (ANTEISO17) (FACOALAI17), EC 6.2.1.3
   ATP + Coenzyme A + Fatty acid (Anteiso-C17:0) ⇌ fa12coa,Anteiso-C17:0 CoA Anteisoheptadecanoyl-CoA + AMP + Diphosphate  (cytosol)
   Genes: g.3542.peg.369 or g.3542.peg.1890 or g.3542.peg.3811 or g.3542.peg.1488 or g.3542.peg.1332

100. fatty-acid--CoA ligase (ISO14) (FACOALI14), EC 6.2.1.3
   ATP + Coenzyme A + Fatty acid (Iso-C14:0) ⇌ AMP + fa1coa,Iso-C14:0 CoA Isotetradecanoyl-CoA + Diphosphate  (cytosol)
   Genes: g.3542.peg.1890 or g.3542.peg.369 or g.3542.peg.1332 or g.3542.peg.3811 or g.3542.peg.1488

101. fatty-acid--CoA ligase (ISO15) (FACOALI15), EC 6.2.1.3
   ATP + Coenzyme A + Fatty acid (Iso-C15:0) ⇌ AMP + fa3coa,Iso-C15:0 CoA Isopentadecanoyl-CoA + Diphosphate  (cytosol)
   Genes: g.3542.peg.1488 or g.3542.peg.3811 or g.3542.peg.1332 or g.3542.peg.1890 or g.3542.peg.369

102. fatty-acid--CoA ligase (ISO16) (FACOALI16), EC 6.2.1.3
   ATP + Coenzyme A + Fatty acid (iso-C16:0) ⇌ AMP + fa6coa,Iso-C16:0 CoA Isohexadecanoyl-CoA + Diphosphate  (cytosol)
   Genes: g.3542.peg.369 or g.3542.peg.1890 or g.3542.peg.3811 or g.3542.peg.1488 or g.3542.peg.1332

103. fatty-acid--CoA ligase (ISO17) (FACOALI17), EC 6.2.1.3
   ATP + Coenzyme A + Fatty acid (Iso-C17:0) ⇌ AMP + fa11coa, Iso-C17:0 CoA Isoheptadecanoyl-CoA + Diphosphate  (cytosol)
   Genes: g.3542.peg.369 or g.3542.peg.1890 or g.3542.peg.1332 or g.3542.peg.1488 or g.3542.peg.3811

104. 3-hydroxyacyl-CoA dehydrogenase (acetoacetyl-CoA) (HACD1), EC 1.1.1.35
   Acetoacetyl-CoA + proton + Nicotinamide adenine dinucleotide - reduced ⇌ (S)-3-hydroxybutanoyl-CoA(4-) + Nicotinamide adenine dinucleotide  (cytosol)
   Genes: (unknown gene and (g.3542.peg.577 or g.3542.peg.1889)) or (g.3542.peg.577 or g.3542.peg.1889)

105. 3-hydroxyacyl-CoA dehydratase (3-hydroxybutanoyl-CoA) (ECOAH1), EC 4.2.1.17
   (S)-3-hydroxybutanoyl-CoA(4-) ⇌ crotonoyl-CoA(4-) + Water  (cytosol)
   Genes: g.3542.peg.1889 or g.3542.peg.1795 or g.3542.peg.577 or g.3542.peg.3676

106. 3-hydroxyacyl-CoA dehydrogenase (3-oxohexanoyl-CoA) (HACD2), EC 1.1.1.35
   3-Oxohexanoyl-CoA + proton + Nicotinamide adenine dinucleotide - reduced ⇌ (S)-3-Hydroxyhexanoyl-CoA + Nicotinamide adenine dinucleotide  (cytosol)
   Genes: (unknown gene and (g.3542.peg.1889 or g.3542.peg.577)) or (g.3542.peg.1889 or g.3542.peg.577)

107. 3-hydroxyacyl-CoA dehydrogenase (3-oxooctanoyl-CoA) (HACD3), EC 1.1.1.35
   3-Oxooctanoyl-CoA + proton + Nicotinamide adenine dinucleotide - reduced ⇌ (S)-3-Hydroxyoctanoyl-CoA + Nicotinamide adenine dinucleotide  (cytosol)
   Genes: ((g.3542.peg.577 or g.3542.peg.1889) and unknown gene) or (g.3542.peg.1889 or g.3542.peg.577)

108. 3-hydroxyacyl-CoA dehydratase (3-hydroxyoctanoyl-CoA) (ECOAH3), EC 4.2.1.17
   (S)-3-Hydroxyoctanoyl-CoA ⇌ Water + trans-Oct-2-enoyl-CoA  (cytosol)
   Genes: g.3542.peg.577 or g.3542.peg.3676 or g.3542.peg.1889 or g.3542.peg.1795

109. acyl-CoA dehydrogenase (octanoyl-CoA), reversed (ACOAD3rev), EC 1.3.8.7, 1.3.8.8
   proton + Nicotinamide adenine dinucleotide - reduced + trans-Oct-2-enoyl-CoA → Nicotinamide adenine dinucleotide + Octanoyl-CoA (n-C8:0CoA)  (cytosol)
   Genes: g.3542.peg.1467 or g.3542.peg.2071

110. 3-hydroxyacyl-CoA dehydrogenase (3-oxodecanoyl-CoA) (HACD4), EC 1.1.1.35
   3-Oxodecanoyl-CoA + proton + Nicotinamide adenine dinucleotide - reduced ⇌ (S)-3-Hydroxydecanoyl-CoA + Nicotinamide adenine dinucleotide  (cytosol)
   Genes: ((g.3542.peg.1889 or g.3542.peg.577) and unknown gene) or (g.3542.peg.1889 or g.3542.peg.577)

111. 3-hydroxyacyl-CoA dehydratase (3-hydroxydecanoyl-CoA) (ECOAH4), EC 4.2.1.17
   (S)-3-Hydroxydecanoyl-CoA ⇌ trans-Dec-2-enoyl-CoA + Water  (cytosol)
   Genes: g.3542.peg.1889 or g.3542.peg.1795 or g.3542.peg.577 or g.3542.peg.3676

112. acyl-CoA dehydrogenase (decanoyl-CoA), reversed (ACOAD4rev), EC 1.3.8.7, 1.3.8.8
   trans-Dec-2-enoyl-CoA + proton + Nicotinamide adenine dinucleotide - reduced → Decanoyl-CoA (n-C10:0CoA) + Nicotinamide adenine dinucleotide  (cytosol)
   Genes: g.3542.peg.2071 or g.3542.peg.1467

113. 3-hydroxyacyl-CoA dehydrogenase (3-oxododecanoyl-CoA) (HACD5), EC 1.1.1.35
   3-Oxododecanoyl-CoA + proton + Nicotinamide adenine dinucleotide - reduced ⇌ (S)-3-Hydroxydodecanoyl-CoA + Nicotinamide adenine dinucleotide  (cytosol)
   Genes: (unknown gene and (g.3542.peg.577 or g.3542.peg.1889)) or (g.3542.peg.577 or g.3542.peg.1889)

114. 3-hydroxyacyl-CoA dehydratase (3-hydroxydodecanoyl-CoA) (ECOAH5), EC 4.2.1.17
   (S)-3-Hydroxydodecanoyl-CoA ⇌ trans-Dodec-2-enoyl-CoA + Water  (cytosol)
   Genes: g.3542.peg.1795 or g.3542.peg.1889 or g.3542.peg.3676 or g.3542.peg.577

115. acyl-CoA dehydrogenase (dodecanoyl-CoA), reversed (ACOAD5rev), EC 1.3.8.7, 1.3.8.8
   trans-Dodec-2-enoyl-CoA + proton + Nicotinamide adenine dinucleotide - reduced → Dodecanoyl-CoA (n-C12:0CoA) + Nicotinamide adenine dinucleotide  (cytosol)
   Genes: g.3542.peg.2071 or g.3542.peg.1467

116. 3-hydroxyacyl-CoA dehydrogenase (3-oxotetradecanoyl-CoA) (HACD6), EC 1.1.1.35
   3-Oxotetradecanoyl-CoA + proton + Nicotinamide adenine dinucleotide - reduced ⇌ (S)-3-Hydroxytetradecanoyl-CoA + Nicotinamide adenine dinucleotide  (cytosol)
   Genes: (unknown gene and (g.3542.peg.1889 or g.3542.peg.577)) or (g.3542.peg.577 or g.3542.peg.1889)

117. 3-hydroxyacyl-CoA dehydratase (3-hydroxytetradecanoyl-CoA) (ECOAH6), EC 4.2.1.17
   (S)-3-Hydroxytetradecanoyl-CoA ⇌ Water + trans-Tetradec-2-enoyl-CoA  (cytosol)
   Genes: g.3542.peg.3676 or g.3542.peg.577 or g.3542.peg.1795 or g.3542.peg.1889

118. acyl-CoA dehydrogenase (tetradecanoyl-CoA), reversed (ACOAD6rev), EC 1.3.8.7, 1.3.8.8
   proton + Nicotinamide adenine dinucleotide - reduced + trans-Tetradec-2-enoyl-CoA → Nicotinamide adenine dinucleotide + Tetradecanoyl-CoA (n-C14:0CoA)  (cytosol)
   Genes: g.3542.peg.1467 or g.3542.peg.2071

119. 3-hydroxyacyl-CoA dehydrogenase (3-oxohexadecanoyl-CoA) (HACD7), EC 1.1.1.35
   3-oxopalmitoyl-CoA(4-) + proton + Nicotinamide adenine dinucleotide - reduced ⇌ (S)-3-Hydroxyhexadecanoyl-CoA + Nicotinamide adenine dinucleotide  (cytosol)
   Genes: ((g.3542.peg.577 or g.3542.peg.1889) and unknown gene) or (g.3542.peg.577 or g.3542.peg.1889)

120. 3-hydroxyacyl-CoA dehydratase (3-hydroxyhexadecanoyl-CoA) (ECOAH7), EC 4.2.1.17
   (S)-3-Hydroxyhexadecanoyl-CoA ⇌ Water + trans-Hexadec-2-enoyl-CoA  (cytosol)
   Genes: g.3542.peg.1795 or g.3542.peg.1889 or g.3542.peg.577 or g.3542.peg.3676

121. acyl-CoA dehydrogenase (hexadecanoyl-CoA), irreversible (ACOAD7i), EC 1.3.8.7, 1.3.8.8
   proton + trans-Hexadec-2-enoyl-CoA + Nicotinamide adenine dinucleotide - reduced → Nicotinamide adenine dinucleotide + Palmitoyl-CoA (n-C16:0CoA)  (cytosol)
   Genes: g.3542.peg.1467 or g.3542.peg.2071

122. 3-hydroxyadipyl-CoA dehydrogenase (NADH) (HADPCOADH3), EC 1.1.1.35
   (3S)-3-Hydroxyadipyl-CoA + Nicotinamide adenine dinucleotide → proton + Nicotinamide adenine dinucleotide - reduced + 3-Oxoadipyl-CoA  (cytosol)
   Genes: ((g.3542.peg.577 or g.3542.peg.1889) and unknown gene) or (g.3542.peg.1889 or g.3542.peg.577)

Genes: g.3542.peg.1564, g.3542.peg.1708, g.3542.peg.1687, g.3542.peg.1460, g.3542.peg.1071, g.3542.peg.1994, g.3542.peg.69, g.3542.peg.302, g.3542.peg.1322, g.3542.peg.1467, g.3542.peg.2071, g.3542.peg.1889, g.3542.peg.1795, g.3542.peg.577, g.3542.peg.3676, g.3542.peg.1890, g.3542.peg.369, g.3542.peg.1488, g.3542.peg.3811, g.3542.peg.1332